A KEGG organism pathway
Organism: Xenorhabdus doucetiae (Prokaryotes > Bacteria > Enterobacteria > Xenorhabdus) (part 2 of 8)
The steps and any description are KEGG's general ones. This genome's genes are matched to them by orthology.

Reaction sequence 6:
7) (S)-2-Aceto-2-hydroxybutanoate <=> (R)-3-Hydroxy-3-methyl-2-oxopentanoate (R05069, EC 1.1.1.86). Catalysed by ketol-acid reductoisomerase: ilvC.
8) (R)-3-Hydroxy-3-methyl-2-oxopentanoate => (R)-2,3-Dihydroxy-3-methylpentanoate. (R)-2,3-Dihydroxy-3-methylpentanoate + NADP+ <=> (R)-3-Hydroxy-3-methyl-2-oxopentanoate + NADPH + H+ (R05068, EC 1.1.1.86). Catalysed by ketol-acid reductoisomerase: ilvC.
9) (R)-2,3-Dihydroxy-3-methylpentanoate <=> (S)-3-Methyl-2-oxopentanoic acid. (R)-2,3-Dihydroxy-3-methylpentanoate <=> (S)-3-Methyl-2-oxopentanoic acid + H2O (R05070, EC 4.2.1.9). Catalysed by dihydroxy-acid dehydratase: ilvD.
10) (S)-3-Methyl-2-oxopentanoic acid <=> L-Isoleucine. L-Isoleucine + 2-Oxoglutarate <=> (S)-3-Methyl-2-oxopentanoic acid + L-Glutamate (R02199, EC 2.6.1.42). Catalysed by branched-chain amino acid aminotransferase: ilvE.

Reaction sequence 7:
1) 5-Phospho-alpha-D-ribose 1-diphosphate + L-Glutamine <=> 5-Phosphoribosylamine. 5-Phosphoribosylamine + Diphosphate + L-Glutamate <=> L-Glutamine + 5-Phospho-alpha-D-ribose 1-diphosphate + H2O (R01072, EC 2.4.2.14). Catalysed by amidophosphoribosyltransferase: purF (XDD1_2657).
2) 5-Phosphoribosylamine <=> 5'-Phosphoribosylglycinamide. ATP + 5-Phosphoribosylamine + Glycine <=> ADP + Orthophosphate + 5'-Phosphoribosylglycinamide (R04144, EC 6.3.4.13). Catalysed by phosphoribosylamine---glycine ligase: purD (XDD1_3608).
3) 5'-Phosphoribosylglycinamide <=> 5'-Phosphoribosyl-N-formylglycinamide. 10-Formyltetrahydrofolate + 5'-Phosphoribosylglycinamide <=> Tetrahydrofolate + 5'-Phosphoribosyl-N-formylglycinamide (R04325, EC 2.1.2.2). Catalysed by phosphoribosylglycinamide formyltransferase 1: purN (XDD1_2429).
4) 5'-Phosphoribosyl-N-formylglycinamide <=> 2-(Formamido)-N1-(5'-phosphoribosyl)acetamidine. ATP + 5'-Phosphoribosyl-N-formylglycinamide + L-Glutamine + H2O <=> ADP + Orthophosphate + 2-(Formamido)-N1-(5'-phosphoribosyl)acetamidine + L-Glutamate (R04463, EC 6.3.5.3). Catalysed by phosphoribosylformylglycinamidine synthase: purL (XDD1_2799).
5) 2-(Formamido)-N1-(5'-phosphoribosyl)acetamidine <=> Aminoimidazole ribotide. ATP + 2-(Formamido)-N1-(5'-phosphoribosyl)acetamidine <=> ADP + Orthophosphate + Aminoimidazole ribotide (R04208, EC 6.3.3.1). Catalysed by phosphoribosylformylglycinamidine cyclo-ligase: purM (XDD1_2428).
6) Aminoimidazole ribotide <=> 5-Carboxyamino-1-(5-phospho-D-ribosyl)imidazole. ATP + Aminoimidazole ribotide + HCO3- <=> ADP + Orthophosphate + 5-Carboxyamino-1-(5-phospho-D-ribosyl)imidazole (R07404, EC 6.3.4.18). Catalysed by 5-(carboxyamino)imidazole ribonucleotide synthase: purK (XDD1_0937).
7) 5-Carboxyamino-1-(5-phospho-D-ribosyl)imidazole <=> 1-(5-Phospho-D-ribosyl)-5-amino-4-imidazolecarboxylate (R07405, EC 5.4.99.18). Catalysed by 5-(carboxyamino)imidazole ribonucleotide mutase: purE (XDD1_0938).
8) 1-(5-Phospho-D-ribosyl)-5-amino-4-imidazolecarboxylate <=> 1-(5'-Phosphoribosyl)-5-amino-4-(N-succinocarboxamide)-imidazole. ATP + 1-(5-Phospho-D-ribosyl)-5-amino-4-imidazolecarboxylate + L-Aspartate <=> ADP + Orthophosphate + 1-(5'-Phosphoribosyl)-5-amino-4-(N-succinocarboxamide)-imidazole (R04591, EC 6.3.2.6). Catalysed by phosphoribosylaminoimidazole-succinocarboxamide synthase: purC (XDD1_2414).
9) 1-(5'-Phosphoribosyl)-5-amino-4-(N-succinocarboxamide)-imidazole <=> 1-(5'-Phosphoribosyl)-5-amino-4-imidazolecarboxamide. 1-(5'-Phosphoribosyl)-5-amino-4-(N-succinocarboxamide)-imidazole <=> Fumarate + 1-(5'-Phosphoribosyl)-5-amino-4-imidazolecarboxamide (R04559, EC 4.3.2.2). Catalysed by adenylosuccinate lyase: purB (XDD1_2478).
10) 1-(5'-Phosphoribosyl)-5-amino-4-imidazolecarboxamide <=> 1-(5'-Phosphoribosyl)-5-formamido-4-imidazolecarboxamide. 10-Formyltetrahydrofolate + 1-(5'-Phosphoribosyl)-5-amino-4-imidazolecarboxamide <=> Tetrahydrofolate + 1-(5'-Phosphoribosyl)-5-formamido-4-imidazolecarboxamide (R04560, EC 2.1.2.3). Catalysed by phosphoribosylaminoimidazolecarboxamide formyltransferase / IMP cyclohydrolase: purH (XDD1_3607).
11) 1-(5'-Phosphoribosyl)-5-formamido-4-imidazolecarboxamide <=> IMP. IMP + H2O <=> 1-(5'-Phosphoribosyl)-5-formamido-4-imidazolecarboxamide (R01127, EC 3.5.4.10). Catalysed by phosphoribosylaminoimidazolecarboxamide formyltransferase / IMP cyclohydrolase: purH.

Reaction sequence 8:
1) L-Glutamate <=> L-Glutamyl-tRNA(Glu). tRNA(Glu) + L-Glutamate + ATP <=> L-Glutamyl-tRNA(Glu) + Diphosphate + AMP (R05578, EC 6.1.1.17). Catalysed by glutamyl-tRNA synthetase: gltX (XDD1_2698).
2) L-Glutamyl-tRNA(Glu) <=> (S)-4-Amino-5-oxopentanoate. L-Glutamyl-tRNA(Glu) + NADPH + H+ <=> (S)-4-Amino-5-oxopentanoate + tRNA(Glu) + NADP+ (R04109, EC 1.2.1.70). Catalysed by glutamyl-tRNA reductase: hemA (XDD1_2003).
3) (S)-4-Amino-5-oxopentanoate <=> 5-Aminolevulinate. 5-Aminolevulinate <=> (S)-4-Amino-5-oxopentanoate (R02272, EC 5.4.3.8). Catalysed by glutamate-1-semialdehyde 2,1-aminomutase: hemL (XDD1_3119).
4) 5-Aminolevulinate <=> Porphobilinogen. 2 5-Aminolevulinate <=> Porphobilinogen + 2 H2O (R00036, EC 4.2.1.24). Catalysed by porphobilinogen synthase: hemB (XDD1_3193).
5) Porphobilinogen <=> Hydroxymethylbilane. 4 Porphobilinogen + H2O <=> Hydroxymethylbilane + 4 Ammonia (R00084, EC 2.5.1.61). Catalysed by hydroxymethylbilane synthase: hemC (XDD1_0363).
6) Hydroxymethylbilane <=> Uroporphyrinogen III. Hydroxymethylbilane <=> Uroporphyrinogen III + H2O (R03165, EC 4.2.1.75). Catalysed by uroporphyrinogen-III synthase: hemD (XDD1_0362).
7) Uroporphyrinogen III <=> Coproporphyrinogen III. Uroporphyrinogen III <=> Coproporphyrinogen III + 4 CO2 (R03197, EC 4.1.1.37). Catalysed by uroporphyrinogen decarboxylase: hemE (XDD1_3613).
8) Coproporphyrinogen III <=> Protoporphyrinogen IX. Coproporphyrinogen III + Oxygen <=> Protoporphyrinogen IX + 2 CO2 + 2 H2O (R03220, EC 1.3.3.3). Catalysed by coproporphyrinogen III oxidase: hemF (XDD1_2759). Alternatively: Coproporphyrinogen III + 2 S-Adenosyl-L-methionine <=> Protoporphyrinogen IX + 2 CO2 + 2 L-Methionine + 2 5'-Deoxyadenosine (R06895, EC 1.3.98.3). Catalysed by oxygen-independent coproporphyrinogen III oxidase: hemN (XDD1_3840).
9) Protoporphyrinogen IX <=> Protoporphyrin. Protoporphyrinogen IX + 3 Quinone <=> Protoporphyrin + 3 Hydroquinone (R09489, EC 1.3.5.3). Catalysed by menaquinone-dependent protoporphyrinogen oxidase: hemG (XDD1_3184).
10) Protoporphyrin <=> Heme. Protoporphyrin + Fe2+ <=> Heme + 2 H+ (R00310, EC 4.98.1.1). Catalysed by protoporphyrin/coproporphyrin ferrochelatase: hemH (XDD1_0912).

Reaction sequence 9:
1) 5-Phospho-alpha-D-ribose 1-diphosphate <=> 1-(5-Phospho-D-ribosyl)-ATP. 1-(5-Phospho-D-ribosyl)-ATP + Diphosphate <=> ATP + 5-Phospho-alpha-D-ribose 1-diphosphate (R01071, EC 2.4.2.17). Catalysed by ATP phosphoribosyltransferase: hisG (XDD1_1528).
2) 1-(5-Phospho-D-ribosyl)-ATP <=> Phosphoribosyl-AMP. 1-(5-Phospho-D-ribosyl)-ATP + H2O <=> Phosphoribosyl-AMP + Diphosphate (R04035, EC 3.6.1.31). Catalysed by phosphoribosyl-AMP cyclohydrolase / phosphoribosyl-ATP pyrophosphohydrolase: hisI (XDD1_1521).
3) Phosphoribosyl-AMP <=> 5-(5-Phospho-D-ribosylaminoformimino)-1-(5-phosphoribosyl)-imidazole-4-carboxamide. Phosphoribosyl-AMP + H2O <=> 5-(5-Phospho-D-ribosylaminoformimino)-1-(5-phosphoribosyl)-imidazole-4-carboxamide (R04037, EC 3.5.4.19). Catalysed by phosphoribosyl-AMP cyclohydrolase / phosphoribosyl-ATP pyrophosphohydrolase: hisI.
4) 5-(5-Phospho-D-ribosylaminoformimino)-1-(5-phosphoribosyl)-imidazole-4-carboxamide <=> N-(5'-Phospho-D-1'-ribulosylformimino)-5-amino-1-(5''-phospho-D-ribosyl)-4-imidazolecarboxamide (R04640, EC 5.3.1.16). Catalysed by phosphoribosylformimino-5-aminoimidazole carboxamide ribotide isomerase: hisA (XDD1_1523).
5) N-(5'-Phospho-D-1'-ribulosylformimino)-5-amino-1-(5''-phospho-D-ribosyl)-4-imidazolecarboxamide <=> D-erythro-1-(Imidazol-4-yl)glycerol 3-phosphate. N-(5'-Phospho-D-1'-ribulosylformimino)-5-amino-1-(5''-phospho-D-ribosyl)-4-imidazolecarboxamide + L-Glutamine <=> D-erythro-1-(Imidazol-4-yl)glycerol 3-phosphate + 1-(5'-Phosphoribosyl)-5-amino-4-imidazolecarboxamide + L-Glutamate (R04558, EC 4.3.2.10). Catalysed by imidazole glycerol-phosphate synthase subunit HisF: hisF (XDD1_1522); imidazole glycerol-phosphate synthase subunit HisH: hisH (XDD1_1524).
6) D-erythro-1-(Imidazol-4-yl)glycerol 3-phosphate <=> 3-(Imidazol-4-yl)-2-oxopropyl phosphate. D-erythro-1-(Imidazol-4-yl)glycerol 3-phosphate <=> 3-(Imidazol-4-yl)-2-oxopropyl phosphate + H2O (R03457, EC 4.2.1.19). Catalysed by imidazoleglycerol-phosphate dehydratase / histidinol-phosphatase: hisB (XDD1_1525).
7) 3-(Imidazol-4-yl)-2-oxopropyl phosphate <=> L-Histidinol phosphate. L-Histidinol phosphate + 2-Oxoglutarate <=> 3-(Imidazol-4-yl)-2-oxopropyl phosphate + L-Glutamate (R03243, EC 2.6.1.9). Catalysed by histidinol-phosphate aminotransferase: hisC (XDD1_1526).
8) L-Histidinol phosphate <=> L-Histidinol. L-Histidinol phosphate + H2O <=> L-Histidinol + Orthophosphate (R03013, EC 3.1.3.15). Catalysed by imidazoleglycerol-phosphate dehydratase / histidinol-phosphatase: hisB; histidinol-phosphatase: XDD1_1317.
9) L-Histidinol <=> L-Histidinal. L-Histidinol + NAD+ <=> L-Histidinal + NADH + H+ (R03012, EC 1.1.1.23). Catalysed by histidinol dehydrogenase: hisD (XDD1_1527).
10) L-Histidinal <=> L-Histidine. L-Histidinal + H2O + NAD+ <=> L-Histidine + NADH + H+ (R01163, EC 1.1.1.23). Catalysed by histidinol dehydrogenase: hisD.

Reaction sequence 10:
1) UDP-N-acetyl-alpha-D-glucosamine <=> UDP-3-O-(3-hydroxytetradecanoyl)-N-acetylglucosamine. (3R)-3-Hydroxytetradecanoyl-[acyl-carrier protein] + UDP-N-acetyl-alpha-D-glucosamine <=> Acyl-carrier protein + UDP-3-O-(3-hydroxytetradecanoyl)-N-acetylglucosamine (R04567, EC 2.3.1.129). Catalysed by UDP-N-acetylglucosamine acyltransferase: lpxA (XDD1_3294).
2) UDP-3-O-(3-hydroxytetradecanoyl)-N-acetylglucosamine <=> UDP-3-O-(3-hydroxytetradecanoyl)-D-glucosamine. UDP-3-O-(3-hydroxytetradecanoyl)-N-acetylglucosamine + H2O <=> UDP-3-O-(3-hydroxytetradecanoyl)-D-glucosamine + Acetate (R04587, EC 3.5.1.108). Catalysed by UDP-3-O-[3-hydroxymyristoyl] N-acetylglucosamine deacetylase: lpxC (XDD1_3012).
3) UDP-3-O-(3-hydroxytetradecanoyl)-D-glucosamine <=> UDP-2,3-bis(3-hydroxytetradecanoyl)glucosamine. UDP-3-O-(3-hydroxytetradecanoyl)-D-glucosamine + (3R)-3-Hydroxytetradecanoyl-[acyl-carrier protein] <=> UDP-2,3-bis(3-hydroxytetradecanoyl)glucosamine + Acyl-carrier protein (R04550, EC 2.3.1.191). Catalysed by UDP-3-O-[3-hydroxymyristoyl] glucosamine N-acyltransferase: lpxD (XDD1_3296).
4) UDP-2,3-bis(3-hydroxytetradecanoyl)glucosamine <=> Lipid X. UDP-2,3-bis(3-hydroxytetradecanoyl)glucosamine + H2O <=> UMP + Lipid X (R04549, EC 3.6.1.54). Catalysed by UDP-2,3-diacylglucosamine hydrolase: lpxH (XDD1_0939).
5) UDP-2,3-bis(3-hydroxytetradecanoyl)glucosamine + Lipid X <=> Lipid A disaccharide. UDP-2,3-bis(3-hydroxytetradecanoyl)glucosamine + Lipid X <=> UDP + Lipid A disaccharide (R04606, EC 2.4.1.182). Catalysed by lipid-A-disaccharide synthase: lpxB (XDD1_3293).
6) Lipid A disaccharide <=> 2,3,2'3'-Tetrakis(3-hydroxytetradecanoyl)-D-glucosaminyl-1,6-beta-D-glucosamine 1,4'-bisphosphate. ATP + Lipid A disaccharide <=> ADP + 2,3,2'3'-Tetrakis(3-hydroxytetradecanoyl)-D-glucosaminyl-1,6-beta-D-glucosamine 1,4'-bisphosphate (R04657, EC 2.7.1.130). Catalysed by tetraacyldisaccharide 4'-kinase: lpxK (XDD1_1578).
7) 2,3,2'3'-Tetrakis(3-hydroxytetradecanoyl)-D-glucosaminyl-1,6-beta-D-glucosamine 1,4'-bisphosphate <=> 3-Deoxy-D-manno-octulosonyl-lipid IV(A). 2,3,2'3'-Tetrakis(3-hydroxytetradecanoyl)-D-glucosaminyl-1,6-beta-D-glucosamine 1,4'-bisphosphate + CMP-3-deoxy-D-manno-octulosonate <=> 3-Deoxy-D-manno-octulosonyl-lipid IV(A) + CMP (R04658, EC 2.4.99.12). Catalysed by 3-deoxy-D-manno-octulosonic-acid transferase: waaA (XDD1_0135).
8) 3-Deoxy-D-manno-octulosonyl-lipid IV(A) <=> KDO2-lipid IVA. 3-Deoxy-D-manno-octulosonyl-lipid IV(A) + CMP-3-deoxy-D-manno-octulosonate <=> KDO2-lipid IVA + CMP (R05074, EC 2.4.99.13). Catalysed by 3-deoxy-D-manno-octulosonic-acid transferase: waaA.
9) KDO2-lipid IVA <=> Lauroyl-KDO2-lipid IV(A). Dodecanoyl-[acyl-carrier protein] + KDO2-lipid IVA <=> Lauroyl-KDO2-lipid IV(A) + Acyl-carrier protein (R05146, EC 2.3.1.241). Catalysed by Kdo2-lipid IVA lauroyltransferase/acyltransferase: htrB (XDD1_1717).
10) Lauroyl-KDO2-lipid IV(A) <=> KDO2-lipid A. Tetradecanoyl-[acp] + Lauroyl-KDO2-lipid IV(A) <=> KDO2-lipid A + Acyl-carrier protein (R05075, EC 2.3.1.243). Catalysed by lauroyl-Kdo2-lipid IVA myristoyltransferase: msbB (XDD1_2073).

Reaction sequence 11:
1) alpha-D-Glucose <=> alpha-D-Glucose 6-phosphate. ATP + alpha-D-Glucose <=> ADP + alpha-D-Glucose 6-phosphate (R01786, EC 2.7.1.2). Catalysed by glucokinase: glk (XDD1_3223).
2) alpha-D-Glucose 6-phosphate <=> D-Fructose 6-phosphate. Reaction R13199 (pgi), as in step 9 of reaction sequence 4.
3) D-Fructose 6-phosphate <=> D-Fructose 1,6-bisphosphate. ATP + D-Fructose 6-phosphate <=> ADP + D-Fructose 1,6-bisphosphate (R00756, EC 2.7.1.11). Catalysed by 6-phosphofructokinase 1: pfkA (XDD1_0182).
4) D-Fructose 1,6-bisphosphate <=> Glycerone phosphate + D-Glyceraldehyde 3-phosphate (R01068, EC 4.1.2.13). Catalysed by fructose-bisphosphate aldolase, class II: fba (XDD1_0990); fructose-bisphosphate aldolase, class I: fbaB (XDD1_2462).
5) Glycerone phosphate <=> D-Glyceraldehyde 3-phosphate. D-Glyceraldehyde 3-phosphate <=> Glycerone phosphate (R01015, EC 5.3.1.1). Catalysed by triosephosphate isomerase (TIM): tpiA (XDD1_0184).
6) D-Glyceraldehyde 3-phosphate <=> 3-Phospho-D-glyceroyl phosphate. D-Glyceraldehyde 3-phosphate + Orthophosphate + NAD+ <=> 3-Phospho-D-glyceroyl phosphate + NADH + H+ (R01061, EC 1.2.1.12). Catalysed by glyceraldehyde 3-phosphate dehydrogenase (phosphorylating): gapA (XDD1_2254).
7) 3-Phospho-D-glyceroyl phosphate <=> 3-Phospho-D-glycerate. ATP + 3-Phospho-D-glycerate <=> ADP + 3-Phospho-D-glyceroyl phosphate (R01512, EC 2.7.2.3). Catalysed by phosphoglycerate kinase: pgk (XDD1_0989), XDD1_0999.
8) 3-Phospho-D-glycerate <=> 2-Phospho-D-glycerate. 2-Phospho-D-glycerate <=> 3-Phospho-D-glycerate (R01518, EC 5.4.2.11). Catalysed by 2,3-bisphosphoglycerate-dependent phosphoglycerate mutase: gpmA (XDD1_1360); 2,3-bisphosphoglycerate-dependent phosphoglycerate mutase: gpmB (XDD1_0785).
9) 2-Phospho-D-glycerate <=> Phosphoenolpyruvate. 2-Phospho-D-glycerate <=> Phosphoenolpyruvate + H2O (R00658, EC 4.2.1.11). Catalysed by enolase 1/2/3: eno (XDD1_3129).
10) Phosphoenolpyruvate <=> Pyruvate. ATP + Pyruvate <=> ADP + Phosphoenolpyruvate (R00200, EC 2.7.1.40). Catalysed by pyruvate kinase: pykF (XDD1_1850), pykA (XDD1_2074).

Reaction sequence 12:
1) L-Aspartate <=> 4-Phospho-L-aspartate. ATP + L-Aspartate <=> ADP + 4-Phospho-L-aspartate (R00480, EC 2.7.2.4). Catalysed by aspartate kinase: lysC (XDD1_3263); bifunctional aspartokinase / homoserine dehydrogenase 1: thrA (XDD1_0780); bifunctional aspartokinase / homoserine dehydrogenase 2: metL (XDD1_0203).
2) 4-Phospho-L-aspartate <=> L-Aspartate 4-semialdehyde. L-Aspartate 4-semialdehyde + Orthophosphate + NADP+ <=> 4-Phospho-L-aspartate + NADPH + H+ (R02291, EC 1.2.1.11). Catalysed by aspartate-semialdehyde dehydrogenase: asd (XDD1_0009).
3) L-Aspartate 4-semialdehyde <=> (2S,4S)-4-Hydroxy-2,3,4,5-tetrahydrodipicolinate. L-Aspartate 4-semialdehyde + Pyruvate <=> (2S,4S)-4-Hydroxy-2,3,4,5-tetrahydrodipicolinate + H2O (R10147, EC 4.3.3.7). Catalysed by 4-hydroxy-tetrahydrodipicolinate synthase: dapA (XDD1_2416).
4) (2S,4S)-4-Hydroxy-2,3,4,5-tetrahydrodipicolinate <=> 2,3,4,5-Tetrahydrodipicolinate. 2,3,4,5-Tetrahydrodipicolinate + NAD+ + H2O <=> (2S,4S)-4-Hydroxy-2,3,4,5-tetrahydrodipicolinate + NADH + H+ (R04198, EC 1.17.1.8). Catalysed by 4-hydroxy-tetrahydrodipicolinate reductase: dapB (XDD1_0744). Alternatively: 2,3,4,5-Tetrahydrodipicolinate + NADP+ + H2O <=> (2S,4S)-4-Hydroxy-2,3,4,5-tetrahydrodipicolinate + NADPH + H+ (R04199, EC 1.17.1.8). Catalysed by 4-hydroxy-tetrahydrodipicolinate reductase: dapB.
5) 2,3,4,5-Tetrahydrodipicolinate <=> N-Succinyl-2-L-amino-6-oxoheptanedioate. Succinyl-CoA + 2,3,4,5-Tetrahydrodipicolinate + H2O <=> CoA + N-Succinyl-2-L-amino-6-oxoheptanedioate (R04365, EC 2.3.1.117). Catalysed by 2,3,4,5-tetrahydropyridine-2,6-dicarboxylate N-succinyltransferase: dapD (XDD1_3309).
6) N-Succinyl-2-L-amino-6-oxoheptanedioate <=> N-Succinyl-LL-2,6-diaminoheptanedioate. N-Succinyl-LL-2,6-diaminoheptanedioate + 2-Oxoglutarate <=> N-Succinyl-2-L-amino-6-oxoheptanedioate + L-Glutamate (R04475, EC 2.6.1.17). Catalysed by acetylornithine/N-succinyldiaminopimelate aminotransferase: argD (XDD1_3668).
7) N-Succinyl-LL-2,6-diaminoheptanedioate <=> LL-2,6-Diaminoheptanedioate. N-Succinyl-LL-2,6-diaminoheptanedioate + H2O <=> Succinate + LL-2,6-Diaminoheptanedioate (R02734, EC 3.5.1.18). Catalysed by succinyl-diaminopimelate desuccinylase: dapE (XDD1_2410).
8) LL-2,6-Diaminoheptanedioate <=> meso-2,6-Diaminoheptanedioate (R02735, EC 5.1.1.7). Catalysed by diaminopimelate epimerase: dapF (XDD1_0368).
9) meso-2,6-Diaminoheptanedioate <=> L-Lysine. meso-2,6-Diaminoheptanedioate <=> L-Lysine + CO2 (R00451, EC 4.1.1.20). Catalysed by diaminopimelate decarboxylase: lysA (XDD1_1165), XDD1_1964.

Reaction sequence 13:
1) Malonyl-[acyl-carrier protein] <=> Malonyl-[acp] methyl ester. S-Adenosyl-L-methionine + Malonyl-[acyl-carrier protein] <=> S-Adenosyl-L-homocysteine + Malonyl-[acp] methyl ester (R09543, EC 2.1.1.197). Catalysed by malonyl-CoA O-methyltransferase: bioC (XDD1_1473).
2) Malonyl-[acp] methyl ester <=> 3-Ketoglutaryl-[acp] methyl ester. Malonyl-[acp] methyl ester + Malonyl-[acyl-carrier protein] <=> 3-Ketoglutaryl-[acp] methyl ester + CO2 + Acyl-carrier protein (R10115, EC 2.3.1.179, 2.3.1.41). Catalysed by 3-oxoacyl-[acyl-carrier-protein] synthase I: fabB, XDD1_3472; 3-oxoacyl-[acyl-carrier-protein] synthase II: fabF, XDD1_3475.
3) 3-Ketoglutaryl-[acp] methyl ester <=> 3-Hydroxyglutaryl-[acp] methyl ester. 3-Ketoglutaryl-[acp] methyl ester + NADPH + H+ <=> 3-Hydroxyglutaryl-[acp] methyl ester + NADP+ (R10116, EC 1.1.1.100). Catalysed by 3-oxoacyl-[acyl-carrier protein] reductase: fabG, XDD1_2683.
4) 3-Hydroxyglutaryl-[acp] methyl ester <=> Enoylglutaryl-[acp] methyl ester. 3-Hydroxyglutaryl-[acp] methyl ester <=> Enoylglutaryl-[acp] methyl ester + H2O (R10117, EC 4.2.1.59). Catalysed by 3-hydroxyacyl-[acyl-carrier-protein] dehydratase: fabZ.
5) Enoylglutaryl-[acp] methyl ester <=> Glutaryl-[acp] methyl ester. Enoylglutaryl-[acp] methyl ester + NADPH + H+ <=> Glutaryl-[acp] methyl ester + NADP+ (R10118, EC 1.3.1.10). Catalysed by enoyl-[acyl-carrier protein] reductase I: fabI.
6) Glutaryl-[acp] methyl ester <=> 3-Ketopimeloyl-[acp] methyl ester. Glutaryl-[acp] methyl ester + Malonyl-[acyl-carrier protein] <=> 3-Ketopimeloyl-[acp] methyl ester + CO2 + Acyl-carrier protein (R10119, EC 2.3.1.179, 2.3.1.41). Catalysed by 3-oxoacyl-[acyl-carrier-protein] synthase I: fabB, XDD1_3472; 3-oxoacyl-[acyl-carrier-protein] synthase II: fabF, XDD1_3475.
7) 3-Ketopimeloyl-[acp] methyl ester <=> 3-Hydroxypimeloyl-[acp] methyl ester. 3-Ketopimeloyl-[acp] methyl ester + NADPH + H+ <=> 3-Hydroxypimeloyl-[acp] methyl ester + NADP+ (R10120, EC 1.1.1.100). Catalysed by 3-oxoacyl-[acyl-carrier protein] reductase: fabG, XDD1_2683.
8) 3-Hydroxypimeloyl-[acp] methyl ester <=> Enoylpimeloyl-[acp] methyl ester. 3-Hydroxypimeloyl-[acp] methyl ester <=> Enoylpimeloyl-[acp] methyl ester + H2O (R10121, EC 4.2.1.59). Catalysed by 3-hydroxyacyl-[acyl-carrier-protein] dehydratase: fabZ.
9) Enoylpimeloyl-[acp] methyl ester <=> Pimeloyl-[acyl-carrier protein] methyl ester. Enoylpimeloyl-[acp] methyl ester + NADPH + H+ <=> Pimeloyl-[acyl-carrier protein] methyl ester + NADP+ (R10122, EC 1.3.1.10). Catalysed by enoyl-[acyl-carrier protein] reductase I: fabI.
10) Pimeloyl-[acyl-carrier protein] methyl ester <=> Pimeloyl-[acyl-carrier protein]. Pimeloyl-[acyl-carrier protein] methyl ester + H2O <=> Pimeloyl-[acyl-carrier protein] + Methanol (R09725, EC 3.1.1.85). Catalysed by pimeloyl-[acyl-carrier protein] methyl ester esterase: bioH (XDD1_3890).

Reaction sequence 14:
1) GTP <=> 2,5-Diamino-6-(5-phospho-D-ribosylamino)pyrimidin-4(3H)-one. GTP + 4 H2O <=> Formate + 2,5-Diamino-6-(5-phospho-D-ribosylamino)pyrimidin-4(3H)-one + 2 Orthophosphate (R00425, EC 3.5.4.25). Catalysed by GTP cyclohydrolase II: ribA (XDD1_2202).
2) 2,5-Diamino-6-(5-phospho-D-ribosylamino)pyrimidin-4(3H)-one <=> 5-Amino-6-(5'-phosphoribosylamino)uracil. 2,5-Diamino-6-(5-phospho-D-ribosylamino)pyrimidin-4(3H)-one + H2O <=> 5-Amino-6-(5'-phosphoribosylamino)uracil + Ammonia (R03459, EC 3.5.4.26). Catalysed by diaminohydroxyphosphoribosylaminopyrimidine deaminase / 5-amino-6-(5-phosphoribosylamino)uracil reductase: ribD (XDD1_0838).
3) 5-Amino-6-(5'-phosphoribosylamino)uracil <=> 5-Amino-6-(5'-phospho-D-ribitylamino)uracil. 5-Amino-6-(5'-phospho-D-ribitylamino)uracil + NADP+ <=> 5-Amino-6-(5'-phosphoribosylamino)uracil + NADPH + H+ (R03458, EC 1.1.1.193). Catalysed by diaminohydroxyphosphoribosylaminopyrimidine deaminase / 5-amino-6-(5-phosphoribosylamino)uracil reductase: ribD.
4) 5-Amino-6-(5'-phospho-D-ribitylamino)uracil <=> 5-Amino-6-(1-D-ribitylamino)uracil. 5-Amino-6-(5'-phospho-D-ribitylamino)uracil + H2O <=> 5-Amino-6-(1-D-ribitylamino)uracil + Orthophosphate (R07280, EC 3.1.3.104). Catalysed by FMN hydrolase / 5-amino-6-(5-phospho-D-ribitylamino)uracil phosphatase: XDD1_0371.
5) New starting compound: D-Ribulose 5-phosphate <=> L-3,4-Dihydroxybutan-2-one 4-phosphate. D-Ribulose 5-phosphate <=> L-3,4-Dihydroxybutan-2-one 4-phosphate + Formate (R07281, EC 4.1.99.12). Catalysed by 3,4-dihydroxy 2-butanone 4-phosphate synthase: ribB (XDD1_3405).
6) 5-Amino-6-(1-D-ribitylamino)uracil + L-3,4-Dihydroxybutan-2-one 4-phosphate <=> 6,7-Dimethyl-8-(D-ribityl)lumazine. 5-Amino-6-(1-D-ribitylamino)uracil + L-3,4-Dihydroxybutan-2-one 4-phosphate <=> 6,7-Dimethyl-8-(D-ribityl)lumazine + 2 H2O + Orthophosphate (R04457, EC 2.5.1.78). Catalysed by 6,7-dimethyl-8-ribityllumazine synthase: ribH (XDD1_0839).
7) 6,7-Dimethyl-8-(D-ribityl)lumazine <=> Riboflavin. 2 6,7-Dimethyl-8-(D-ribityl)lumazine <=> Riboflavin + 5-Amino-6-(1-D-ribitylamino)uracil (R00066, EC 2.5.1.9). Catalysed by riboflavin synthase: ribE (XDD1_0931), ribE (XDD1_1852).
8) Riboflavin <=> FMN. ATP + Riboflavin <=> ADP + FMN (R00549, EC 2.7.1.26). Catalysed by riboflavin kinase / FMN adenylyltransferase: ribF (XDD1_0754).
9) FMN <=> FAD. ATP + FMN <=> Diphosphate + FAD (R00161, EC 2.7.7.2). Catalysed by riboflavin kinase / FMN adenylyltransferase: ribF.

Reaction sequence 15:
1) Chorismate <=> Isochorismate (R01717, EC 5.4.4.2). Catalysed by menaquinone-specific isochorismate synthase: menF (XDD1_2571).
2) Isochorismate <=> 2-Succinyl-5-enolpyruvyl-6-hydroxy-3-cyclohexene-1-carboxylate. Isochorismate + 2-Oxoglutarate <=> 2-Succinyl-5-enolpyruvyl-6-hydroxy-3-cyclohexene-1-carboxylate + CO2 (R08165, EC 2.2.1.9). Catalysed by 2-succinyl-5-enolpyruvyl-6-hydroxy-3-cyclohexene-1-carboxylate synthase: menD (XDD1_2570).
3) 2-Succinyl-5-enolpyruvyl-6-hydroxy-3-cyclohexene-1-carboxylate <=> (1R,6R)-6-Hydroxy-2-succinylcyclohexa-2,4-diene-1-carboxylate. 2-Succinyl-5-enolpyruvyl-6-hydroxy-3-cyclohexene-1-carboxylate <=> (1R,6R)-6-Hydroxy-2-succinylcyclohexa-2,4-diene-1-carboxylate + Pyruvate (R08166, EC 4.2.99.20). Catalysed by 2-succinyl-6-hydroxy-2,4-cyclohexadiene-1-carboxylate synthase: menH (XDD1_2569).
4) (1R,6R)-6-Hydroxy-2-succinylcyclohexa-2,4-diene-1-carboxylate <=> 2-Succinylbenzoate. 2-Succinylbenzoate + H2O <=> (1R,6R)-6-Hydroxy-2-succinylcyclohexa-2,4-diene-1-carboxylate (R04031, EC 4.2.1.113). Catalysed by o-succinylbenzoate synthase: menC (XDD1_2567).
5) 2-Succinylbenzoate <=> 2-Succinylbenzoyl-CoA. ATP + 2-Succinylbenzoate + CoA <=> AMP + Diphosphate + 2-Succinylbenzoyl-CoA (R04030, EC 6.2.1.26). Catalysed by o-succinylbenzoate---CoA ligase: menE (XDD1_2566).
6) 2-Succinylbenzoyl-CoA <=> 1,4-Dihydroxy-2-naphthoyl-CoA. 2-Succinylbenzoyl-CoA <=> 1,4-Dihydroxy-2-naphthoyl-CoA + H2O (R07263, EC 4.1.3.36). Catalysed by naphthoate synthase: menB (XDD1_2568).
7) 1,4-Dihydroxy-2-naphthoyl-CoA <=> 1,4-Dihydroxy-2-naphthoate. 1,4-Dihydroxy-2-naphthoyl-CoA + H2O <=> 1,4-Dihydroxy-2-naphthoate + CoA (R07262, EC 3.1.2.28). Catalysed by 1,4-dihydroxy-2-naphthoyl-CoA hydrolase: ydiI (XDD1_1846).
8) 1,4-Dihydroxy-2-naphthoate + all-trans-Polyprenyl diphosphate <=> Demethylmenaquinol. all-trans-Polyprenyl diphosphate + 1,4-Dihydroxy-2-naphthoate <=> Demethylmenaquinol + Diphosphate + CO2 (R10757, EC 2.5.1.74). Catalysed by 1,4-dihydroxy-2-naphthoate polyprenyltransferase: menA (XDD1_0194).
9) Demethylmenaquinol <=> Menaquinol. Demethylmenaquinol + S-Adenosyl-L-methionine <=> Menaquinol + S-Adenosyl-L-homocysteine (R09736, EC 2.1.1.163). Catalysed by demethylmenaquinone methyltransferase / 2-methoxy-6-polyprenyl-1,4-benzoquinol methylase: ubiE (XDD1_3199).

Reaction sequence 16:
1) Chorismate <=> 4-Hydroxybenzoate. 4-Hydroxybenzoate + Pyruvate <=> Chorismate (R01302, EC 4.1.3.40). Catalysed by chorismate lyase: ubiC (XDD1_3261).
2) 4-Hydroxybenzoate + all-trans-Polyprenyl diphosphate <=> 4-Hydroxy-3-polyprenylbenzoate. all-trans-Polyprenyl diphosphate + 4-Hydroxybenzoate <=> 4-Hydroxy-3-polyprenylbenzoate + Diphosphate (R05000, EC 2.5.1.39). Catalysed by 4-hydroxybenzoate polyprenyltransferase: ubiA (XDD1_3260).
3) 4-Hydroxy-3-polyprenylbenzoate <=> 2-Polyprenylphenol. 2-Polyprenylphenol + CO2 <=> 4-Hydroxy-3-polyprenylbenzoate (R04985, EC 4.1.1.98). Catalysed by 4-hydroxy-3-polyprenylbenzoate decarboxylase: ubiD (XDD1_3191); flavin prenyltransferase: ubiX (XDD1_2658).
4) 2-Polyprenylphenol <=> 2-Polyprenyl-6-hydroxyphenol. 2-Polyprenylphenol + NADPH + H+ + Oxygen <=> 2-Polyprenyl-6-hydroxyphenol + NADP+ + H2O (R08768, EC 1.14.13.240). Catalysed by 2-polyprenylphenol 6-hydroxylase: visC (XDD1_2975).
5) 2-Polyprenyl-6-hydroxyphenol <=> 2-Polyprenyl-6-methoxyphenol. 2-Polyprenyl-6-hydroxyphenol + S-Adenosyl-L-methionine <=> 2-Polyprenyl-6-methoxyphenol + S-Adenosyl-L-homocysteine (R08769, EC 2.1.1.222). Catalysed by 2-polyprenyl-6-hydroxyphenyl methylase / 3-demethylubiquinone-9 3-methyltransferase: ubiG (XDD1_2558).
6) 2-Polyprenyl-6-methoxyphenol <=> 2-Methoxy-6-all-trans-polyprenyl-1,4-benzoquinol. 2-Polyprenyl-6-methoxyphenol + Oxygen <=> 2-Methoxy-6-all-trans-polyprenyl-1,4-benzoquinol + H2O (R12658, EC 1.14.13.-). Catalysed by 2-octaprenyl-6-methoxyphenol hydroxylase: ubiH (XDD1_2976).
7) 2-Methoxy-6-all-trans-polyprenyl-1,4-benzoquinol <=> 5-Methoxy-2-methyl-3-(all-trans-polyprenyl)benzene-1,4-diol. S-Adenosyl-L-methionine + 2-Methoxy-6-all-trans-polyprenyl-1,4-benzoquinol <=> S-Adenosyl-L-homocysteine + 5-Methoxy-2-methyl-3-(all-trans-polyprenyl)benzene-1,4-diol (R09737, EC 2.1.1.201). Catalysed by demethylmenaquinone methyltransferase / 2-methoxy-6-polyprenyl-1,4-benzoquinol methylase: ubiE.
8) 5-Methoxy-2-methyl-3-(all-trans-polyprenyl)benzene-1,4-diol <=> 3-Demethylubiquinol. 5-Methoxy-2-methyl-3-(all-trans-polyprenyl)benzene-1,4-diol + Reduced acceptor + Oxygen <=> 3-Demethylubiquinol + Acceptor + H2O (R12067, EC 1.14.99.60). Catalysed by 3-demethoxyubiquinol 3-hydroxylase: ubiF (XDD1_1294).
9) 3-Demethylubiquinol <=> Ubiquinol. S-Adenosyl-L-methionine + 3-Demethylubiquinol <=> S-Adenosyl-L-homocysteine + Ubiquinol (R12657, EC 2.1.1.64). Catalysed by 2-polyprenyl-6-hydroxyphenyl methylase / 3-demethylubiquinone-9 3-methyltransferase: ubiG.

Reaction sequence 17 (genes listed for only part of it):
1) L-Aspartate <=> 4-Phospho-L-aspartate. Reaction R00480 (lysC, thrA, metL), as in step 1 of reaction sequence 12.
2) 4-Phospho-L-aspartate <=> L-Aspartate 4-semialdehyde. Reaction R02291 (asd), as in step 2 of reaction sequence 12.
3) L-Aspartate 4-semialdehyde <=> L-Homoserine. L-Homoserine + NAD+ <=> L-Aspartate 4-semialdehyde + NADH + H+ (R01773, EC 1.1.1.3). Catalysed by bifunctional aspartokinase / homoserine dehydrogenase 1: thrA; bifunctional aspartokinase / homoserine dehydrogenase 2: metL. Alternatively: L-Homoserine + NADP+ <=> L-Aspartate 4-semialdehyde + NADPH + H+ (R01775, EC 1.1.1.3). Catalysed by bifunctional aspartokinase / homoserine dehydrogenase 1: thrA; bifunctional aspartokinase / homoserine dehydrogenase 2: metL.
4) L-Homoserine <=> O-Succinyl-L-homoserine. Succinyl-CoA + L-Homoserine <=> CoA + O-Succinyl-L-homoserine (R01777, EC 2.3.1.46). Catalysed by homoserine O-succinyltransferase/O-acetyltransferase: metA (XDD1_3272).
5) O-Succinyl-L-homoserine <=> L-Cystathionine. O-Succinyl-L-homoserine + L-Cysteine <=> L-Cystathionine + Succinate (R03260, EC 2.5.1.48). Catalysed by cystathionine gamma-synthase: metB (XDD1_0202).
6) From the product of step 3: L-Homoserine <=> O-Phospho-L-homoserine. ATP + L-Homoserine <=> ADP + O-Phospho-L-homoserine (R01771, EC 2.7.1.39). Catalysed by homoserine kinase: thrB (XDD1_0779).
7) O-Phospho-L-homoserine <=> L-Cystathionine. Reaction R13363. No gene is listed for this step.

Name of this pathway: Metabolic pathways - Xenorhabdus doucetiae
KEGG pathway xdo01100
